Gut microbiome atlas model msp_0206: Biotin metabolism
Organism: Butyrivibrio crossotus (metagenomic species pangenome msp_0206)
4 reactions.
The model file names no subsystems; reactions are grouped by the subsystem or pathway that their identifiers have in BiGG, VMH, KEGG or MetaCyc, so a group may be only a fragment of its pathway.

- PPi + Biotinyl-5-AMP → ATP + H+ + BIOT in the cytosol. Biotin:CoA ligase (AMP-forming) (EC 6.2.1.11, 6.3.4.9, 6.3.4.10, 6.3.4.11, 6.3.4.15), no gene assigned.
- L-Alanine + H+ + Pimeloyl-CoA → CoA + CO2 + 8-Amino-7-oxononanoate in the cytosol. 6-Carboxyhexanoyl-CoA:L-alanine C-carboxyhexanoyltransferase (EC 2.3.1.47), no gene assigned.
- 7-8-Diaminononanoate + S-Adenosyl-4-methylthio-2-oxobutanoate → S-Adenosyl-L-methionine + 8-Amino-7-oxononanoate in the cytosol. S-Adenosyl-L-methionine:8-amino-7-oxononanoate aminotransferase (EC 2.6.1.62), no gene assigned.
- Biotinyl-5-AMP + Apo-[carboxylase] → AMP + Holo-[carboxylase] in the cytosol. Biotinyl-5'-AMP:apo-[carboxylase] ligase (AMP-forming) (EC 6.3.4.9, 6.3.4.10, 6.3.4.11, 6.3.4.15), no gene assigned.